Oxidative phosphorylation in Homo sapiens
Subsystem of ecModel (SysBioChalmers/EnzymeConstrained_humanModels), a genome-scale metabolic model of Homo sapiens. It holds 69 reactions and 104 genes.

reaction | equation | compartment | EC | gene rule | PMID
(arm) | H2O + PPi => pmet_HMR_3975 | endoplasmic reticulum | - | LHPP or PPA2 or PRUNE1 or PPA1 | -
(No1) | pmet_HMR_3975 [endoplasmic reticulum] + 4.9759e-06 prot_Q9H008 [extracellular] => H+ [endoplasmic reticulum] + 2 Pi [endoplasmic reticulum] | several | - | LHPP | -
(No2) | pmet_HMR_3975 [endoplasmic reticulum] + 4.9759e-06 prot_Q9H2U2 [extracellular] => H+ [endoplasmic reticulum] + 2 Pi [endoplasmic reticulum] | several | - | PPA2 | -
(No3) | pmet_HMR_3975 [endoplasmic reticulum] + 4.9759e-06 prot_Q86TP1 [extracellular] => H+ [endoplasmic reticulum] + 2 Pi [endoplasmic reticulum] | several | - | PRUNE1 | -
(No4) | pmet_HMR_3975 [endoplasmic reticulum] + 4.9759e-06 prot_Q15181 [extracellular] => H+ [endoplasmic reticulum] + 2 Pi [endoplasmic reticulum] | several | - | PPA1 | -
(arm) | H2O + PPi => pmet_HMR_3977 | cytosol | - | LHPP or PPA2 or PRUNE1 or PPA1 | -
(No1) | 4.9759e-06 prot_Q9H008 [extracellular] + pmet_HMR_3977 [cytosol] => H+ [cytosol] + 2 Pi [cytosol] | several | - | LHPP | -
(No2) | 4.9759e-06 prot_Q9H2U2 [extracellular] + pmet_HMR_3977 [cytosol] => H+ [cytosol] + 2 Pi [cytosol] | several | - | PPA2 | -
(No3) | 4.9759e-06 prot_Q86TP1 [extracellular] + pmet_HMR_3977 [cytosol] => H+ [cytosol] + 2 Pi [cytosol] | several | - | PRUNE1 | -
(No4) | 4.9759e-06 prot_Q15181 [extracellular] + pmet_HMR_3977 [cytosol] => H+ [cytosol] + 2 Pi [cytosol] | several | - | PPA1 | -
(arm) | H2O + PPi => pmet_HMR_3979 | peroxisome | - | LHPP or PPA2 or PRUNE1 or PPA1 | -
(No1) | 4.9759e-06 prot_Q9H008 [extracellular] + pmet_HMR_3979 [peroxisome] => H+ [peroxisome] + 2 Pi [peroxisome] | several | - | LHPP | -
(No2) | 4.9759e-06 prot_Q9H2U2 [extracellular] + pmet_HMR_3979 [peroxisome] => H+ [peroxisome] + 2 Pi [peroxisome] | several | - | PPA2 | -
(No3) | 4.9759e-06 prot_Q86TP1 [extracellular] + pmet_HMR_3979 [peroxisome] => H+ [peroxisome] + 2 Pi [peroxisome] | several | - | PRUNE1 | -
(No4) | 4.9759e-06 prot_Q15181 [extracellular] + pmet_HMR_3979 [peroxisome] => H+ [peroxisome] + 2 Pi [peroxisome] | several | - | PPA1 | -
(arm) | FADH2 + ubiquinone => pmet_HMR_6911 | mitochondria | - | ETFB or ETFA or SDHC or ETFDH | -
(No1) | pmet_HMR_6911 [mitochondria] + 3.4125e-06 prot_P38117 [extracellular] => FAD [mitochondria] + ubiquinol [mitochondria] | several | - | ETFB | -
(No2) | pmet_HMR_6911 [mitochondria] + 3.4125e-06 prot_P13804 [extracellular] => FAD [mitochondria] + ubiquinol [mitochondria] | several | - | ETFA | -
(No3) | 3.4125e-06 prot_Q99643 [extracellular] + pmet_HMR_6911 [mitochondria] => FAD [mitochondria] + ubiquinol [mitochondria] | several | - | SDHC | -
(No4) | pmet_HMR_6911 [mitochondria] + 3.4125e-06 prot_Q16134 [extracellular] => FAD [mitochondria] + ubiquinol [mitochondria] | several | - | ETFDH | -
(arm) | H2O + PPi => pmet_HMR_6912 | mitochondria | - | LHPP or PPA2 or PRUNE1 or PPA1 | -
(No1) | 4.9759e-06 prot_Q9H008 [extracellular] + pmet_HMR_6912 [mitochondria] => H+ [mitochondria] + 2 Pi [mitochondria] | several | - | LHPP | -
(No2) | 4.9759e-06 prot_Q9H2U2 [extracellular] + pmet_HMR_6912 [mitochondria] => H+ [mitochondria] + 2 Pi [mitochondria] | several | - | PPA2 | -
(No3) | 4.9759e-06 prot_Q86TP1 [extracellular] + pmet_HMR_6912 [mitochondria] => H+ [mitochondria] + 2 Pi [mitochondria] | several | - | PRUNE1 | -
(No4) | 4.9759e-06 prot_Q15181 [extracellular] + pmet_HMR_6912 [mitochondria] => H+ [mitochondria] + 2 Pi [mitochondria] | several | - | PPA1 | -
(arm) | ADP [mitochondria] + Pi [mitochondria] + 4 H+ [inner mitochondria] => pmet_HMR_6916 [mitochondria] | several | - | (ATP5F1D and ATP5F1B and ATP5PB and ATP5F1E and ATP5F1A and ATP5PF and ATP5MC1 and ATP5F1C and ATP5MG and ATP5PD and ATP5ME and MT-ATP6 and MT-ATP8 and ATP5MF and ATP5PO) or ATPAF1 or DMAC2L or ATP5MC2 or ATP5MC3 or ATP5MJ or ATPAF2 or ATP5MK | -
(No1) | pmet_HMR_6916 [mitochondria] + 1.634e-05 prot_O75947 [extracellular] + 1.634e-05 prot_O75964 [extracellular] + 1.634e-05 prot_P00846 [extracellular] + 1.634e-05 prot_P03928 [extracellular] + 1.634e-05 prot_P05496 [extracellular] + 1.634e-05 prot_P06576 [extracellular] + 1.634e-05 prot_P18859 [extracellular] + 1.634e-05 prot_P24539 [extracellular] + 1.634e-05 prot_P25705 [extracellular] + 1.634e-05 prot_P30049 [extracellular] + 1.634e-05 prot_P36542 [extracellular] + 1.634e-05 prot_P48047 [extracellular] + 1.634e-05 prot_P56134 [extracellular] + 1.634e-05 prot_P56381 [extracellular] + 1.634e-05 prot_P56385 [extracellular] => ATP [mitochondria] + 4 H+ [mitochondria] + H2O [mitochondria] | several | - | ATP5F1D and ATP5F1B and ATP5PB and ATP5F1E and ATP5F1A and ATP5PF and ATP5MC1 and ATP5F1C and ATP5MG and ATP5PD and ATP5ME and MT-ATP6 and MT-ATP8 and ATP5MF and ATP5PO | -
(No2) | pmet_HMR_6916 [mitochondria] + 1.634e-05 prot_Q5TC12 [extracellular] => ATP [mitochondria] + 4 H+ [mitochondria] + H2O [mitochondria] | several | - | ATPAF1 | -
(No3) | pmet_HMR_6916 [mitochondria] + 1.634e-05 prot_Q99766 [extracellular] => ATP [mitochondria] + 4 H+ [mitochondria] + H2O [mitochondria] | several | - | DMAC2L | -
(No4) | pmet_HMR_6916 [mitochondria] + 1.634e-05 prot_Q06055 [extracellular] => ATP [mitochondria] + 4 H+ [mitochondria] + H2O [mitochondria] | several | - | ATP5MC2 | -
(No5) | pmet_HMR_6916 [mitochondria] + 1.634e-05 prot_P48201 [extracellular] => ATP [mitochondria] + 4 H+ [mitochondria] + H2O [mitochondria] | several | - | ATP5MC3 | -
(No6) | pmet_HMR_6916 [mitochondria] + 1.634e-05 prot_P56378 [extracellular] => ATP [mitochondria] + 4 H+ [mitochondria] + H2O [mitochondria] | several | - | ATP5MJ | -
(No7) | pmet_HMR_6916 [mitochondria] + 1.634e-05 prot_Q8N5M1 [extracellular] => ATP [mitochondria] + 4 H+ [mitochondria] + H2O [mitochondria] | several | - | ATPAF2 | -
(No8) | pmet_HMR_6916 [mitochondria] + 1.634e-05 prot_Q96IX5 [extracellular] => ATP [mitochondria] + 4 H+ [mitochondria] + H2O [mitochondria] | several | - | ATP5MK | -
(arm) | 5 H+ + NADH + ubiquinone => pmet_HMR_6921 | mitochondria | - | (NDUFAB1 and NDUFS1 and NDUFB4 and NDUFB2 and NDUFB7 and NDUFC1 and NDUFS8 and NDUFS7 and NDUFB3 and NDUFA8 and NDUFA1 and NDUFA5 and NDUFA10 and NDUFA2 and NDUFB5 and NDUFA9 and NDUFB10 and NDUFS6 and NDUFB11 and NDUFB9 and NDUFC2 and NDUFS2 and NDUFV3 and NDUFS4 and NDUFB6 and NDUFB8 and NDUFV1 and NDUFS5 and NDUFA11 and NDUFV2 and NDUFB1 and NDUFA12 and NDUFA13 and COXFA4 and MT-ND6 and MT-ND2 and MT-ND5 and MT-ND3 and MT-ND1 and MT-ND4L and NDUFS3) or EARS2 or IK or NDUFA3 or NDUFA6 or COXFA4L2 or MT-ND4 | -
(No1) | pmet_HMR_6921 [mitochondria] + 0.00010288 prot_O00217 [extracellular] + 0.00010288 prot_O00483 [extracellular] + 0.00010288 prot_O14561 [extracellular] + 0.00010288 prot_O15239 [extracellular] + 0.00010288 prot_O43181 [extracellular] + 0.00010288 prot_O43674 [extracellular] + 0.00010288 prot_O43676 [extracellular] + 0.00010288 prot_O43677 [extracellular] + 0.00010288 prot_O43678 [extracellular] + 0.00010288 prot_O43920 [extracellular] + 0.00010288 prot_O75251 [extracellular] + 0.00010288 prot_O75306 [extracellular] + 0.00010288 prot_O75380 [extracellular] + 0.00010288 prot_O75438 [extracellular] + 0.00010288 prot_O75489 [extracellular] + 0.00010288 prot_O95139 [extracellular] + 0.00010288 prot_O95168 [extracellular] + 0.00010288 prot_O95169 [extracellular] + 0.00010288 prot_O95178 [extracellular] + 0.00010288 prot_O95298 [extracellular] + 0.00010288 prot_O95299 [extracellular] + 0.00010288 prot_O96000 [extracellular] + 0.00010288 prot_P03886 [extracellular] + 0.00010288 prot_P03891 [extracellular] + 0.00010288 prot_P03897 [extracellular] + 0.00010288 prot_P03901 [extracellular] + 0.00010288 prot_P03915 [extracellular] + 0.00010288 prot_P03923 [extracellular] + 0.00010288 prot_P17568 [extracellular] + 0.00010288 prot_P19404 [extracellular] + 0.00010288 prot_P28331 [extracellular] + 0.00010288 prot_P49821 [extracellular] + 0.00010288 prot_P51970 [extracellular] + 0.00010288 prot_P56181 [extracellular] + 0.00010288 prot_Q16718 [extracellular] + 0.00010288 prot_Q16795 [extracellular] + 0.00010288 prot_Q86Y39 [extracellular] + 0.00010288 prot_Q9NX14 [extracellular] + 0.00010288 prot_Q9P0J0 [extracellular] + 0.00010288 prot_Q9UI09 [extracellular] + 0.00010288 prot_Q9Y6M9 [extracellular] => NAD+ [mitochondria] + ubiquinol [mitochondria] + 4 H+ [inner mitochondria] | several | - | NDUFAB1 and NDUFS1 and NDUFB4 and NDUFB2 and NDUFB7 and NDUFC1 and NDUFS8 and NDUFS7 and NDUFB3 and NDUFA8 and NDUFA1 and NDUFA5 and NDUFA10 and NDUFA2 and NDUFB5 and NDUFA9 and NDUFB10 and NDUFS6 and NDUFB11 and NDUFB9 and NDUFC2 and NDUFS2 and NDUFV3 and NDUFS4 and NDUFB6 and NDUFB8 and NDUFV1 and NDUFS5 and NDUFA11 and NDUFV2 and NDUFB1 and NDUFA12 and NDUFA13 and COXFA4 and MT-ND6 and MT-ND2 and MT-ND5 and MT-ND3 and MT-ND1 and MT-ND4L and NDUFS3 | -
(No2) | pmet_HMR_6921 [mitochondria] + 0.0002924 prot_Q5JPH6 [extracellular] => NAD+ [mitochondria] + ubiquinol [mitochondria] + 4 H+ [inner mitochondria] | several | - | EARS2 | -
(No3) | pmet_HMR_6921 [mitochondria] + 0.00010288 prot_Q13123 [extracellular] => NAD+ [mitochondria] + ubiquinol [mitochondria] + 4 H+ [inner mitochondria] | several | - | IK | -
(No4) | pmet_HMR_6921 [mitochondria] + 0.00010288 prot_O95167 [extracellular] => NAD+ [mitochondria] + ubiquinol [mitochondria] + 4 H+ [inner mitochondria] | several | - | NDUFA3 | -
(No5) | pmet_HMR_6921 [mitochondria] + 0.00010288 prot_P56556 [extracellular] => NAD+ [mitochondria] + ubiquinol [mitochondria] + 4 H+ [inner mitochondria] | several | - | NDUFA6 | -
(No6) | pmet_HMR_6921 [mitochondria] + 0.00010288 prot_Q9NRX3 [extracellular] => NAD+ [mitochondria] + ubiquinol [mitochondria] + 4 H+ [inner mitochondria] | several | - | COXFA4L2 | -
(No7) | pmet_HMR_6921 [mitochondria] + 0.00010288 prot_P03905 [extracellular] => NAD+ [mitochondria] + ubiquinol [mitochondria] + 4 H+ [inner mitochondria] | several | - | MT-ND4 | -
(reversible) (arm) | FAD + ubiquinol => pmet_HMR_6911_REV | mitochondria | - | ETFB or ETFA or SDHC or ETFDH | -
(reversible) (No1) | 3.4125e-06 prot_P38117 [extracellular] + pmet_HMR_6911_REV [mitochondria] => FADH2 [mitochondria] + ubiquinone [mitochondria] | several | - | ETFB | -
(reversible) (No2) | 3.4125e-06 prot_P13804 [extracellular] + pmet_HMR_6911_REV [mitochondria] => FADH2 [mitochondria] + ubiquinone [mitochondria] | several | - | ETFA | -
(reversible) (No3) | 3.4125e-06 prot_Q99643 [extracellular] + pmet_HMR_6911_REV [mitochondria] => FADH2 [mitochondria] + ubiquinone [mitochondria] | several | - | SDHC | -
(reversible) (No4) | 3.4125e-06 prot_Q16134 [extracellular] + pmet_HMR_6911_REV [mitochondria] => FADH2 [mitochondria] + ubiquinone [mitochondria] | several | - | ETFDH | -
(arm) | 4 ferrocytochrome C + 8 H+ + O2 => pmet_HMR_6914 | mitochondria | - | (COX15 and COX4I1 and COX6C and COX5A and MT-CO2 and MT-CO1 and MT-CO3) or COX6A1 or COX7A2 or COX7A2L or COX6B1 or COX7C or COX7B or COX5B or COX17 or COX7A1 or COX8A | -
(No1) | pmet_HMR_6914 [mitochondria] + 9.2593e-05 prot_P00395 [extracellular] + 9.2593e-05 prot_P00403 [extracellular] + 9.2593e-05 prot_P00414 [extracellular] + 9.2593e-05 prot_P09669 [extracellular] + 9.2593e-05 prot_P13073 [extracellular] + 9.2593e-05 prot_P20674 [extracellular] + 9.2593e-05 prot_Q7KZN9 [extracellular] => 4 ferricytochrome C [mitochondria] + 2 H2O [mitochondria] + 4 H+ [inner mitochondria] | several | - | COX15 and COX4I1 and COX6C and COX5A and MT-CO2 and MT-CO1 and MT-CO3 | -
(arm) | 2 ferricytochrome C + 2 H+ + ubiquinol => pmet_HMR_6918 | mitochondria | - | UQCRC1 or UQCR11 or UQCRC2 or UQCRB or UQCRQ or UQCRFS1 or UQCRH or CYC1 or UQCR10 or MT-CYB | -
(No1) | pmet_HMR_6918 [mitochondria] + 1.9841e-06 prot_P31930 [extracellular] => 2 ferrocytochrome C [mitochondria] + ubiquinone [mitochondria] + 4 H+ [inner mitochondria] | several | - | UQCRC1 | -
(No2) | pmet_HMR_6918 [mitochondria] + 1.9841e-06 prot_O14957 [extracellular] => 2 ferrocytochrome C [mitochondria] + ubiquinone [mitochondria] + 4 H+ [inner mitochondria] | several | - | UQCR11 | -
(No3) | pmet_HMR_6918 [mitochondria] + 1.9841e-06 prot_P22695 [extracellular] => 2 ferrocytochrome C [mitochondria] + ubiquinone [mitochondria] + 4 H+ [inner mitochondria] | several | - | UQCRC2 | -
(No4) | pmet_HMR_6918 [mitochondria] + 1.9841e-06 prot_P14927 [extracellular] => 2 ferrocytochrome C [mitochondria] + ubiquinone [mitochondria] + 4 H+ [inner mitochondria] | several | - | UQCRB | -
(No5) | pmet_HMR_6918 [mitochondria] + 1.9841e-06 prot_O14949 [extracellular] => 2 ferrocytochrome C [mitochondria] + ubiquinone [mitochondria] + 4 H+ [inner mitochondria] | several | - | UQCRQ | -
(No6) | pmet_HMR_6918 [mitochondria] + 1.9841e-06 prot_P47985 [extracellular] => 2 ferrocytochrome C [mitochondria] + ubiquinone [mitochondria] + 4 H+ [inner mitochondria] | several | - | UQCRFS1 | -
(No7) | pmet_HMR_6918 [mitochondria] + 1.9841e-06 prot_P07919 [extracellular] => 2 ferrocytochrome C [mitochondria] + ubiquinone [mitochondria] + 4 H+ [inner mitochondria] | several | - | UQCRH | -
(No8) | pmet_HMR_6918 [mitochondria] + 1.9841e-06 prot_P08574 [extracellular] => 2 ferrocytochrome C [mitochondria] + ubiquinone [mitochondria] + 4 H+ [inner mitochondria] | several | - | CYC1 | -
(No9) | pmet_HMR_6918 [mitochondria] + 1.9841e-06 prot_Q9UDW1 [extracellular] => 2 ferrocytochrome C [mitochondria] + ubiquinone [mitochondria] + 4 H+ [inner mitochondria] | several | - | UQCR10 | -
(No10) | pmet_HMR_6918 [mitochondria] + 1.9841e-06 prot_P00156 [extracellular] => 2 ferrocytochrome C [mitochondria] + ubiquinone [mitochondria] + 4 H+ [inner mitochondria] | several | - | MT-CYB | -
(No2) | pmet_HMR_6914 [mitochondria] + 9.2593e-05 prot_P12074 [extracellular] => 4 ferricytochrome C [mitochondria] + 2 H2O [mitochondria] + 4 H+ [inner mitochondria] | several | - | COX6A1 | -
(No3) | pmet_HMR_6914 [mitochondria] + 9.2593e-05 prot_O14548 [extracellular] => 4 ferricytochrome C [mitochondria] + 2 H2O [mitochondria] + 4 H+ [inner mitochondria] | several | - | COX7A2L | -
(No4) | pmet_HMR_6914 [mitochondria] + 9.2593e-05 prot_P14854 [extracellular] => 4 ferricytochrome C [mitochondria] + 2 H2O [mitochondria] + 4 H+ [inner mitochondria] | several | - | COX6B1 | -
(No5) | pmet_HMR_6914 [mitochondria] + 9.2593e-05 prot_P15954 [extracellular] => 4 ferricytochrome C [mitochondria] + 2 H2O [mitochondria] + 4 H+ [inner mitochondria] | several | - | COX7C | -
(No6) | pmet_HMR_6914 [mitochondria] + 9.2593e-05 prot_P24311 [extracellular] => 4 ferricytochrome C [mitochondria] + 2 H2O [mitochondria] + 4 H+ [inner mitochondria] | several | - | COX7B | -
(No7) | pmet_HMR_6914 [mitochondria] + 9.2593e-05 prot_P10606 [extracellular] => 4 ferricytochrome C [mitochondria] + 2 H2O [mitochondria] + 4 H+ [inner mitochondria] | several | - | COX5B | -
(No8) | pmet_HMR_6914 [mitochondria] + 9.2593e-05 prot_Q14061 [extracellular] => 4 ferricytochrome C [mitochondria] + 2 H2O [mitochondria] + 4 H+ [inner mitochondria] | several | - | COX17 | -
(No9) | pmet_HMR_6914 [mitochondria] + 9.2593e-05 prot_P24310 [extracellular] => 4 ferricytochrome C [mitochondria] + 2 H2O [mitochondria] + 4 H+ [inner mitochondria] | several | - | COX7A1 | -
(No10) | pmet_HMR_6914 [mitochondria] + 9.2593e-05 prot_P10176 [extracellular] => 4 ferricytochrome C [mitochondria] + 2 H2O [mitochondria] + 4 H+ [inner mitochondria] | several | - | COX8A | -